# Citrate cycle (TCA cycle) - Mycoplasmopsis bovis CQ-W70
KEGG pathway mbq00020
Organism: Mycoplasmopsis bovis CQ-W70 (Prokaryotes > Bacteria > Mycoplasmatota > Mycoplasmopsis)
Derived from the reference map by orthology, which does not show that the pathway is active here.
Only part of this genome's gene assignments is listed here.
Class: Metabolism > Carbohydrate metabolism

[Reactions]
- Enzyme N6-(dihydrolipoyl)lysine <=> Enzyme N6-(lipoyl)lysine. Enzyme N6-(dihydrolipoyl)lysine + NAD+ <=> Enzyme N6-(lipoyl)lysine + NADH + H+ (R07618, EC 1.8.1.4). Catalysed by dihydrolipoyl dehydrogenase: K668_00505.
- Pyruvate + Thiamin diphosphate => 2-(alpha-Hydroxyethyl)thiamine diphosphate. Pyruvate + Thiamin diphosphate <=> 2-(alpha-Hydroxyethyl)thiamine diphosphate + CO2 (R00014, EC 1.2.4.1). Catalysed by pyruvate dehydrogenase E1 component subunit alpha: K668_00485; pyruvate dehydrogenase E1 component subunit beta: K668_00490.
- 2-(alpha-Hydroxyethyl)thiamine diphosphate + Enzyme N6-(lipoyl)lysine <=> [Dihydrolipoyllysine-residue acetyltransferase] S-acetyldihydrolipoyllysine + Thiamin diphosphate (R03270, EC 1.2.4.1). Catalysed by pyruvate dehydrogenase E1 component subunit alpha: K668_00485; pyruvate dehydrogenase E1 component subunit beta: K668_00490.
